Exchange and demand reactions in an organism or community that the file does not name
Subsystem of GCF_964249795.1 (pascalaldo/bigg_models_data), a genome-scale metabolic model of an organism or community that the file does not name. It holds 3 reactions.

Boundary reactions, extracellular space, both ways: 5-Dehydro-D-gluconate; Propanoyl phosphate.
Boundary reactions, cytosol, leaves the system: Siroheme.